WT_bin_22_pep (JianfengLiu1/Biohydrogen_GEMs_iMeta): Alternate Carbon Metabolism
Organism: an organism or community that the file does not name
36 reactions and 22 genes.
The model file names no subsystems; reactions are grouped by the subsystem or pathway that their identifiers have in BiGG, VMH, KEGG or MetaCyc, so a group may be only a fragment of its pathway.

- N-Acetyl-D-mannosamine 6-phosphate <=> N-Acetyl-D-glucosamine 6-phosphate in the cytosol. N-acetylmannosamine 6-phosphate epimerase (EC 5.1.3.9), no gene assigned. Rhea 25257, 25258; KEGG R02087; MetaNetX MNXR95804.
- Cyclic diguanosine monophosphate + H2O => 5-Phosphoguanylyl(3->5)guanosine + H+ in the cytosol. 3,5-cyclic-nucleotide phosphodiesterase, encoded by WT_bin_22_GM000162 or WT_bin_22_GM000524 or WT_bin_22_GM001056 or WT_bin_22_GM001260. MetaNetX MNXR96524.
- Glycerol 3-phosphate + Nicotinamide adenine dinucleotide phosphate <=> Dihydroxyacetone phosphate + H+ + Nicotinamide adenine dinucleotide phosphate - reduced in the cytosol. Glycerol-3-phosphate dehydrogenase (NADP) (EC 1.1.1.94), encoded by WT_bin_22_GM000726. Rhea 11096, 11097; KEGG R00844; MetaNetX MNXR99877.
- H2O + Melibiose => D-Galactose + D-Glucose in the cytosol. A-galactosidase (melibiose) (EC 3.2.1.22), encoded by WT_bin_22_GM000083. MetaNetX MNXR138470.
- ATP + D-Galactose <=> ADP + Alpha-D-Galactose 1-phosphate + H+ in the cytosol. Galactokinase (EC 2.7.1.6), no gene assigned. Rhea 13553, 13554; KEGG R01092; MetaNetX MNXR99985.
- Alpha-D-Galactose 1-phosphate + UDPglucose <=> D-Glucose 1-phosphate + UDPgalactose in the cytosol. UDPglucose--hexose-1-phosphate uridylyltransferase (EC 2.7.7.12), no gene assigned. Rhea 13989, 13990; KEGG R00955; MetaNetX MNXR143436.
- Maltohexaose + Phosphate <=> D-Glucose 1-phosphate + Maltopentaose in the cytosol. Maltodextrin phosphorylase (maltohexaose) (EC 2.4.1.1), no gene assigned. Rhea 29683, 29684; MetaNetX MNXR101633.
- D-Glucose 1-phosphate <=> D-Glucose 6-phosphate in the cytosol. Phosphoglucomutase (EC 5.4.2.2, 5.4.2.5, 5.4.2.8), encoded by WT_bin_22_GM000181 or WT_bin_22_GM000317. KEGG R08639; MetaNetX MNXR102548.
- Maltose + Maltopentaose => D-Glucose + Maltohexaose in the cytosol. Amylomaltase (maltopentaose) (EC 2.4.1.25), encoded by WT_bin_22_GM000932. MetaNetX MNXR95802.
- Maltose + Maltohexaose => D-Glucose + Maltoheptaose in the cytosol. Amylomaltase (maltohexaose) (EC 2.4.1.25), encoded by WT_bin_22_GM000932. MetaNetX MNXR95803.
- H2O + Maltoheptaose => D-Glucose + Maltohexaose in the cytosol. Maltodextrin glucosidase (maltoheptaose) (EC 3.2.1.20), no gene assigned. MetaNetX MNXR101623.
- Maltopentaose => Maltotriosyltrehalose in the cytosol. Maltooligosyltrehalose synthase (maltopentaose), no gene assigned. MetaNetX MNXR101712.
- H2O + Maltotriosyltrehalose => Maltotriose + Trehalose in the cytosol. Maltooligosyltrehalose trehalohydrolase (maltotriosyltrehalose), no gene assigned. MetaNetX MNXR101707.
- Maltose + Maltotriose => D-Glucose + Maltotetraose in the cytosol. Amylomaltase (maltotriose) (EC 2.4.1.25), encoded by WT_bin_22_GM000932. MetaNetX MNXR95800.
- Maltose + Maltotetraose => D-Glucose + Maltopentaose in the cytosol. Amylomaltase (maltotetraose) (EC 2.4.1.25), encoded by WT_bin_22_GM000932. MetaNetX MNXR95801.
- Trehalose <=> Maltose in the cytosol. Maltose trehalose isomerase (EC 5.4.99.16), encoded by WT_bin_22_GM001351. Rhea 15145, 15146; KEGG R01557, R06218; MetaNetX MNXR101757.
- UDPglucose <=> UDPgalactose in the cytosol. UDPglucose 4-epimerase (EC 5.1.3.2), encoded by WT_bin_22_GM000321 or WT_bin_22_GM001305. Rhea 22168, 22169; KEGG R00291; MetaNetX MNXR143428.
- Glycerol + Nicotinamide adenine dinucleotide => Dihydroxyacetone + H+ + Nicotinamide adenine dinucleotide - reduced in the cytosol. Glycerol dehydrogenase (EC 1.1.1.6), no gene assigned. Rhea 13769, 13770; KEGG R01034; MetaNetX MNXR100326.
- Dihydroxyacetone + Phosphoenolpyruvate => Dihydroxyacetone phosphate + Pyruvate in the cytosol. Dihydroxyacetone phosphotransferase (EC 2.7.1.121), encoded by WT_bin_22_GM000826. Rhea 18381, 18382; KEGG R01012; MetaNetX MNXR97364.
- (3S)-3-Hydroxyadipyl-CoA + Nicotinamide adenine dinucleotide <=> H+ + Nicotinamide adenine dinucleotide - reduced + 3-Oxoadipyl-CoA in the cytosol. 3-hydroxyadipyl-CoA dehydrogenase (NAD+) (EC 1.1.1.157, 1.1.1.35), encoded by WT_bin_22_GM000975. Rhea 34851, 34852; KEGG R06941; MetaNetX MNXR100555.
- H+ + L-Lactaldehyde + Nicotinamide adenine dinucleotide - reduced <=> (S)-Propane-1,2-diol + Nicotinamide adenine dinucleotide in the cytosol. Lacaldehyde reductase (S-propane-1,2-diol forming) (EC 1.1.1.77), no gene assigned. Rhea 15933, 15934; KEGG R02258; MetaNetX MNXR95714.
- H+ + L-Lactaldehyde + Nicotinamide adenine dinucleotide phosphate - reduced => (S)-Propane-1,2-diol + Nicotinamide adenine dinucleotide phosphate in the cytosol. Lacaldehyde reductase (S-propane-1,2-diol forming), encoded by WT_bin_22_GM000014.
- D-Mannitol 1-phosphate + Nicotinamide adenine dinucleotide <=> D-Fructose 6-phosphate + H+ + Nicotinamide adenine dinucleotide - reduced in the cytosol. Mannitol-1-phosphate 5-dehydrogenase (EC 1.1.1.17), no gene assigned. Rhea 19661, 19662; KEGG R02703; MetaNetX MNXR101311.
- D-Mannose 6-phosphate <=> D-Fructose 6-phosphate in the cytosol. Mannose-6-phosphate isomerase (EC 5.3.1.8), encoded by WT_bin_22_GM000239. KEGG R01819; MetaNetX MNXR101382.
- Succinyl-CoA => (S)-Methylmalonyl-CoA in the cytosol. Methylmalonyl-CoA mutase, encoded by WT_bin_22_GM000434. MetaNetX MNXR101660.
- H+ + (S)-Methylmalonyl-CoA => CO2 + Propanoyl-CoA in the cytosol. Methylmalonyl-CoA decarboxylase (EC 4.1.1.41, 4.1.1.9), encoded by WT_bin_22_GM001083. Rhea 21396, 21397; KEGG R00923; MetaNetX MNXR101656.
- Phosphate + Propanoyl-CoA => Coenzyme A + Propanoyl phosphate in the cytosol. Phosphate acetyltransferase (EC 2.3.1.222, 2.3.1.8), encoded by WT_bin_22_GM001095. Rhea 28046, 28047; KEGG R00921; MetaNetX MNXR102416.
- ADP + Propanoyl phosphate <=> ATP + Propionate (n-C3:0) in the cytosol. Propionate kinase (EC 2.7.2.15), encoded by WT_bin_22_GM000508. MetaNetX MNXR95897.
- (R)-Methylmalonyl-CoA <=> (S)-Methylmalonyl-CoA in the cytosol. Methylmalonyl-CoA epimerase (EC 5.1.99.1), no gene assigned. Rhea 20553, 20554; KEGG R02765; MetaNetX MNXR101657.
- Succinyl-CoA => (R)-Methylmalonyl-CoA in the cytosol. Methylmalonyl-CoA mutase (EC 5.4.99.2), encoded by WT_bin_22_GM000351 or WT_bin_22_GM000434. Rhea 22888, 22889; KEGG R00833; MetaNetX MNXR101661.
- D-Mannose 1-phosphate <=> D-Mannose 6-phosphate in the cytosol. Phosphomannomutase (EC 5.4.2.8), encoded by WT_bin_22_GM000181 or WT_bin_22_GM000317. Rhea 11140, 11141; KEGG R01818; MetaNetX MNXR101729.
- H+ + D-Lactaldehyde + Nicotinamide adenine dinucleotide phosphate - reduced => (R)-Propane-1,2-diol + Nicotinamide adenine dinucleotide phosphate in the cytosol. Propane-1,2-diol:NADP+ 1-oxidoreductase (EC 1.1.1), encoded by WT_bin_22_GM000014. MetaNetX MNXR103108.
- Alpha-D-Ribose 1-phosphate <=> Alpha-D-Ribose 5-phosphate in the cytosol. Phosphopentomutase (EC 5.4.2.2, 5.4.2.7), encoded by WT_bin_22_GM000181 or WT_bin_22_GM000317. MetaNetX MNXR103115.
- H2O + Alpha,alpha'-Trehalose 6-phosphate => Phosphate + Trehalose in the cytosol. Trehalose-phosphatase (EC 3.1.3.12), no gene assigned. Rhea 23420, 23421; KEGG R02778, R06228; MetaNetX MNXR104926.
- ATP + Coenzyme A + Phenylacetic acid => AMP + Phenylacetyl-CoA + Diphosphate in the cytosol. Phenylacetate-CoA ligase (EC 6.2.1.30), encoded by WT_bin_22_GM000278. Rhea 20956, 20957; KEGG R02539; MetaNetX MNXR102315.
- H2O + Phenylacetyl-CoA => Coenzyme A + H+ + Phenylacetic acid in the cytosol. Phenylacetyl-CoA thioesterase, no gene assigned.